AGORA2 Enterococcus faecium 1231410: Reactions with no subsystem
Organism: Enterococcus faecium 1231410
9 reactions and 13 genes.

- ADP [cytosol] + 4 H+ [extracellular space] + phosphate [cytosol] → ATP [cytosol] + H2O [cytosol] + 3 H+ [cytosol]. ATP synthase (four protons for one ATP) (EC 3.6.3.14), encoded by unknown gene and EFTG_RS12280 and EFTG_RS12260 and unknown genes and EFTG_RS12270 and unknown gene and EFTG_RS12275 and EFTG_RS12265.
- 2 Fe2+ + H+ + NAD+ ⇌ 2 Fe3+ + NADH in the cytosol. Fe2 NAD oxidoreductase, encoded by EFTG_RS18855.
- 0.0079397 10-Formyltetrahydrofolate + 0.0079397 2-Demethylmenaquinone 8 + 0.0079397 5-Methyltetrahydrofolate + 0.0079397 acyl carrier protein + 0.0018061 Peptidoglycan polymer (n subunits) + 0.0079397 Adenosylcobalamin + 0.0018061 Anteisoheptadecanoyllipoteichoic acid (n=24), linked, unsubstituted + 0.0018061 Anteisoheptadecanoyllipoteichoic acid (n=24), linked, N-acetyl-D-glucosamine + 0.0018061 Anteisoheptadecanoyllipoteichoic acid (n=24), linked, D-alanine substituted + 0.0018061 Anteisoheptadecanoyllipoteichoic acid (n=24), linked, glucose substituted + 0.26756 L-alanine + 0.0079397 S-Adenosyl-L-methionine + 0.1934 L-arginine + 0.14833 L-asparagine + 0.14833 L-aspartate + 41.2914 ATP + 0.0079397 calcium(2+) + 0.0079397 Chloride + 0.0085871 cardiolipin (tetraoctadecanoyl, n-C18:0) + 0.0085871 cardiolipin (14-methyl-hexadecanoyl, anteiso-C17) + 0.0085871 cardiolipin (15-methyl-hexadecanoyl, iso-C17) + 0.0079397 CoA + 0.0079397 Co2+ + 0.026124 CTP + 0.0079397 Cu2+ + 0.056954 L-cysteine + 0.015884 dATP + 0.010992 dCTP + 0.010992 dGTP + DNA replication + 0.015884 dTTP + 0.0079397 FAD + 0.0079397 Fe2+ + 0.0079397 Fe3+ + 0.261 L-glutamine + 0.261 L-glutamate + 0.40933 Glycine + 0.0018061 glycerol teichoic acid (n=45), linked, unsubstituted + 0.0018061 glycerol teichoic acid (n=45), linked, D-ala substituted + 0.0018061 glycerol teichoic acid (n=45), linked, glucose substituted + 0.0079397 Reduced glutathione + 0.042403 GTP + 41.257 H+ + 0.081948 L-histidine + 0.0018061 Isoheptadecanoyllipoteichoic acid (n=24), linked, unsubstituted + 0.0018061 Isoheptadecanoyllipoteichoic acid (n=24), linked, N-acetyl-D-glucosamine + 0.0018061 Isoheptadecanoyllipoteichoic acid (n=24), linked, D-alanine substituted + 0.0018061 Isoheptadecanoyllipoteichoic acid (n=24), linked, glucose substituted + 0.27043 L-isoleucine + 0.0079397 potassium + 0.34746 L-leucine + 0.3237 L-lysine + 0.1135 L-methionine + 0.0079397 magnesium + 0.0079397 Mn2+ + 0.0079397 Menaquinone 8 + 0.0079397 NAD+ + 0.0079397 NADP+ + 0.0085871 phosphatidylethanolamine (dioctadecanoyl, n-C18:0) + 0.0085871 Phosphatidylethanolamine (14-methyl-hexadecanoyl, anteiso-C17) + 0.0085871 Phosphatidylethanolamine (15-methyl-hexadecanoyl, iso-C17) + 0.0085871 Phosphatidylglycerol (dioctadecanoyl, n-C18:0) + 0.0085871 Phosphatidylglycerol (14-methyl-hexadecanoyl, anteiso-C17) + 0.0085871 Phosphatidylglycerol (15-methyl-hexadecanoyl, iso-C17) + 0.17619 L-phenylalanine + 0.0079397 Protoheme + 0.16103 L-proline + Protein biosynthesis + 0.0079397 Putrescine + 0.0079397 Pyridoxal 5-phosphate + 0.0079397 Ubiquinone-8 + 0.0079397 Riboflavin + RNA transcription + 0.21675 L-serine + 0.0079397 Siroheme + 0.0079397 sulfate + 0.0079397 Spermidine + 0.0018061 Stearoyllipoteichoic acid (n=24), linked, unsubstituted + 0.0018061 Stearoyllipoteichoic acid (n=24), linked, N-acetyl-D-glucosamine + 0.0018061 Stearoyllipoteichoic acid (n=24), linked, D-alanine substituted + 0.0018061 Stearoyllipoteichoic acid (n=24), linked, glucose substituted + 0.0018061 minor teichoic acid (acetylgalactosamine glucose phosphate, n=30) + 0.0079397 5,6,7,8-Tetrahydrofolate + 0.0079397 Thiamine diphosphate + 0.18684 L-threonine + 0.054496 L-tryptophan + 0.11104 L-tyrosine + 0.0018061 Undecaprenyl diphosphate + 0.001806 UDP-D-glucuronate + 0.028225 UTP + 0.30772 L-valine + 0.0079397 Zinc → 0.0072242 Peptidoglycan polymer (n-1 subunits) + 41.257 ADP + 0.0079397 apoprotein + Produced biomass + 0.0079397 Cobinamide + 0.0079397 5,6-Dimethylbenzimidazole + 45.354 H2O + 41.2491 phosphate + 0.1849 Diphosphate in the cytosol. bio1, no gene assigned.
- H+ + NADH + Riboflavin → NAD+ + Reduced riboflavin in the cytosol. flavin reductase (NAD) (EC 1.5.1.36, 1.5.1.41), encoded by EFTG_RS11295.
- Reduced ferredoxin + NADP+ → Oxidized ferredoxin + H+ + NADPH in the cytosol. frdo (EC 1.18.1.2), encoded by E6A31_RS10075.
- H+ + Menaquinone 8 + NADH → Menaquinol 8 + NAD+ in the cytosol. NADH dehydrogenase (menaquinone-8 & 0 protons) (EC 1.6.5.3), encoded by E6A31_RS06170 or EFTG_RS18295 or WP_002287459.1 or E6A31_RS13415.
- H+ + NADH + Ubiquinone-8 → NAD+ + Ubiquinol-8 in the cytosol. NADH dehydrogenase (ubiquinone-8 ) (EC 1.6.5.3), encoded by E6A31_RS06170 or EFTG_RS18295 or WP_002287459.1 or E6A31_RS13415.
- 2-Demethylmenaquinone 8 + H+ + NADH → 2-Demethylmenaquinol 8 + NAD+ in the cytosol. NADH dehydrogenase (demethylmenaquinone-8 & 0 protons) (EC 1.6.5.3), encoded by EFTG_RS18295 or E6A31_RS06170 or E6A31_RS13415 or WP_002287459.1.
- Glycerol 3-phosphate + Chinone ⇌ Dihydroxyacetone phosphate + Hydroquinone in the cytosol. sn-glycerol 3-phosphate:quinone oxidoreductase, encoded by WP_002311489.1.